The Consensus Genome-Scale Metabolic Model of Yeast (hongzhonglu/digital_cell_course): N-glycan biosynthesis
Organism: Saccharomyces cerevisiae S288C
13 reactions and 21 genes.

1. alpha 1,2-mannosyltransferase, EC 2.4.1.-
   beta-D-mannosyldiacetylchitobiosyldiphosphodolichol + GDP-alpha-D-mannose + H+ -> alpha-D-mannosyl-beta-D-mannosyldiacetylchitobiosyldiphosphodolichol + GDP  (Golgi)
   Genes: KTR4 [YBR199W] or KTR3 [YBR205W] or KRE2 [YDR483W] or YUR1 [YJL139C] or KTR2 [YKR061W] or KTR5 [YNL029C] or KTR1 [YOR099W] or KTR6 [YPL053C]
   Evidence: PMID 14752117, 21623372, 8631921, 9020857
   KEGG R05002; MetaNetX MNXR109280
   Note: model.S(604,171) curated (PR #222)

2. beta-1,4 mannosyltransferase, EC 2.4.1.142
   GDP-alpha-D-mannose + N,N'-diacetylchitobiosyldiphosphodolichol -> beta-D-mannosyldiacetylchitobiosyldiphosphodolichol + GDP + H+  (cytoplasm)
   Genes: ALG1 [YBR110W]
   Evidence: PMID 6368538
   KEGG R04502; MetaNetX MNXR108930
   Note: model.S(601,205) curated (PR #222)

3. dolichyl-phosphate D-mannosyltransferase, EC 2.4.1.83
   dolichyl phosphate [cytoplasm] + GDP-alpha-D-mannose [cytoplasm] -> dolichyl D-mannosyl phosphate [endoplasmic reticulum] + GDP [cytoplasm] + H+ [cytoplasm]
   Genes: DPM1 [YPR183W]
   KEGG R01009; MetaNetX MNXR106788
   Note: model.S(601,318) curated (PR #222)

4. dolichyl-phosphate-mannose--protein mannosyltransferase, EC 2.4.1.109
   dolichyl D-mannosyl phosphate -> dolichyl phosphate + mannan  (endoplasmic reticulum)
   Genes: (PMT2 [YAL023C] and PMT1 [YDL095W]) or PMT5 [YDL093W] or PMT4 [YJR143C] or PMT3 [YOR321W]
   MetaNetX MNXR136057
   Note: model.S(602,319) curated (PR #222)

5. dolichyl beta-D-glucosyl phosphate:D-Glc-alpha-(1->3)-D-Glc-alpha-(1->3)-D-Man-alpha-(1->2)-D-Man-alpha-(1->2)-D-Man-alpha-(1->3)-[D-Man-alpha-(1->2)-D-Man-alpha-(1->3)-[D-Man-alpha-(1->2)-D-Man-alpha-(1->6)]-D-Man-alpha-(1->6)]-D-Man-beta-(1->4)-D-GlcNAc-beta-(1->4)-D-GlcNAc-diphosphodolichol alpha-1,2-glucosyltransferase, EC 2.4.1.256
   H+ + Dolichyl beta-D-glucosyl phosphate + G10599 <-> dolichyl phosphate + G00008  (endoplasmic reticulum)
   Genes: DIE2 [YGR227W]
   KEGG R06264; MetaNetX MNXR110098
   Note: added after new annotation (PR #142) | model.S(602,3618) curated (PR #222)

6. Alpha-1,2-mannosyltransferase ALG9 (EC 2.4.1.259) (EC 2.4.1.261) (Asparagine-linked glycosylation protein 9) (Dol-P-Man:Man(6)GlcNAc(2)-PP-Dol alpha-1,2-mannosyltransferase) (Dol-P-Man:Man(8)GlcNAc(2)-PP-Dol alpha-1,2-mannosyltransferase)
   dolichyl D-mannosyl phosphate + G10595 <-> dolichyl phosphate + G10596  (endoplasmic reticulum)
   Genes: ALG9 [YNL219C]
   KEGG R06259; MetaNetX MNXR110093
   Note: added after new annotation (PR #142) | model.S(602,3674) curated (PR #222)

7. Alpha-1,2-mannosyltransferase ALG9 (EC 2.4.1.259) (EC 2.4.1.261) (Asparagine-linked glycosylation protein 9) (Dol-P-Man:Man(6)GlcNAc(2)-PP-Dol alpha-1,2-mannosyltransferase) (Dol-P-Man:Man(8)GlcNAc(2)-PP-Dol alpha-1,2-mannosyltransferase)
   dolichyl D-mannosyl phosphate + G10597 <-> dolichyl phosphate + G00007  (endoplasmic reticulum)
   Genes: ALG9 [YNL219C]
   KEGG R06261; MetaNetX MNXR110095
   Note: added after new annotation (PR #142)

8. dolichyl beta-D-glucosyl phosphate:D-Glc-alpha-(1->3)-D-Man-alpha-(1->2)-D-Man-alpha-(1->2)-D-Man-alpha-(1->3)-[D-Man-alpha-(1->2)-D-Man-alpha-(1->3)-[D-Man-alpha-(1->2)-D-Man-alpha-(1->6)]-D-Man-alpha-(1->6)]-D-Man-beta-(1->4)-D-GlcNAc-beta-(1->4)-D-GlcNAc-diphosphodolichol alpha-1,3-glucosyltransferase, EC 2.4.1.265
   H+ + Dolichyl beta-D-glucosyl phosphate + G10598 <-> dolichyl phosphate + G10599  (endoplasmic reticulum)
   Genes: ALG8 [YOR067C]
   KEGG R06263; MetaNetX MNXR110097
   Note: added after new annotation (PR #142) | model.S(602,3682) curated (PR #222)

9. Glucosidase 2 subunit alpha (EC 3.2.1.84) (Alpha-glucosidase II subunit alpha) (Glucosidase II subunit alpha) (Reversal of TOR2 lethality protein 2)
   H2O + G00171 <-> D-glucose + G00010  (endoplasmic reticulum)
   Genes: ROT2 [YBR229C]
   KEGG R05980; MetaNetX MNXR109971
   Note: added after new annotation (PR #142)

10. Glucosidase 2 subunit alpha (EC 3.2.1.84) (Alpha-glucosidase II subunit alpha) (Glucosidase II subunit alpha) (Reversal of TOR2 lethality protein 2)
   H2O + G00010 <-> D-glucose + G00011  (endoplasmic reticulum)
   Genes: ROT2 [YBR229C]
   KEGG R05981; MetaNetX MNXR109972
   Note: added after new annotation (PR #142)

11. Initiation-specific alpha-1,6-mannosyltransferase (EC 2.4.1.232) (Outer chain elongation protein 1)
   GDP-alpha-D-mannose + G10694 <-> H+ + GDP + G01813  (endoplasmic reticulum)
   Genes: OCH1 [YGL038C]
   KEGG R08599; MetaNetX MNXR112120
   Note: added after new annotation (PR #142)

12. GDP-mannose:glycolipid 1,2-alpha-D-mannosyltransferase, EC 2.4.1.131
   2 GDP-alpha-D-mannose + G00005 <-> 2 H+ + 2 GDP + G10526  (endoplasmic reticulum)
   Genes: ALG11 [YNL048W]
   KEGG R06127; MetaNetX MNXR110030
   Note: added after new annotation (PR #142)

13. GDP-mannose:glycolipid 1,2-alpha-D-mannosyltransferase, EC 2.4.1.131
   2 GDP-alpha-D-mannose + G10526 <-> 2 H+ + 2 GDP + G00006  (endoplasmic reticulum)
   Genes: ALG11 [YNL048W]
   KEGG R06128; MetaNetX MNXR110031
   Note: added after new annotation (PR #142)